Glycolysis / Gluconeogenesis in an organism or community that the file does not name
Subsystem of iCBI665 (TrinhLab/ctherm-gem), a genome-scale metabolic model of an organism or community that the file does not name. It holds 14 reactions and 25 genes.
The model file names no subsystems; reactions are grouped by the subsystem or pathway that their identifiers have in BiGG, VMH, KEGG or MetaCyc, so a group may be only a fragment of its pathway.

- ATP + D Glucose => ADP + D glucose 6 phosphate + H plus in the cytosol_0. ATP D glucose 6 phosphotransferase (EC 2.7.1.1, 2.7.1.2), encoded by CLO1313_RS02480_CDS_1 [CLO1313_RS02480] or CLO1313_RS09260_CDS_1 [CLO1313_RS09260].
- Glucose 1 phosphate <=> D glucose 6 phosphate in the cytosol_0. alpha D Glucose 1 phosphate 1 6 phosphomutase (EC 5.4.2.2, 5.4.2.5), encoded by CLO1313_RS05070_CDS_1 [CLO1313_RS05070].
- D glucose 6 phosphate <=> D fructose 6 phosphate in the cytosol_0. D glucose 6 phosphate aldose ketose isomerase (EC 5.3.1.9), encoded by CLO1313_RS10200_CDS_1 [CLO1313_RS10200].
- H plus + NADH + Pyruvate => L Lactate + NAD in the cytosol_0. S Lactate NAD plus oxidoreductase (EC 1.1.1.27), encoded by CLO1313_RS05890_CDS_1 [CLO1313_RS05890] or CLO1313_RS09495_CDS_1 [CLO1313_RS09495].
- Glyceraldehyde3 phosphate + NAD + Phosphate <=> 1 3 Bisphospho D glycerate + H plus + NADH in the cytosol_0. D glyceraldehyde 3 phosphate NAD plus oxidoreductase phosphorylating (EC 1.2.1.12, 1.2.1.59), encoded by CLO1313_RS10615_CDS_1 [CLO1313_RS10615].
- 1 3 Bisphospho D glycerate + ADP => 3 Phosphoglycerate + ATP in the cytosol_0. ATP 3 phospho D glycerate 1 phosphotransferase (EC 2.7.2.3), encoded by CLO1313_RS10610_CDS_1 [CLO1313_RS10610].
- 2 Phospho D glycerate <=> 3 Phosphoglycerate in the cytosol_0. 2 Phospho D glycerate 2 3 phosphomutase (EC 5.4.2.1, 5.4.2.11, 5.4.2.12), encoded by CLO1313_RS00415_CDS_1 [CLO1313_RS00415] or CLO1313_RS04190_CDS_1 [CLO1313_RS04190] or CLO1313_RS04935_CDS_1 [CLO1313_RS04935] or CLO1313_RS06455_CDS_1 [CLO1313_RS06455] or CLO1313_RS07660_CDS_1 [CLO1313_RS07660] or CLO1313_RS10600_CDS_1 [CLO1313_RS10600].
- 2 Phospho D glycerate <=> H2O + Phosphoenolpyruvate in the cytosol_0. 2 phospho D glycerate hydro lyase phosphoenolpyruvate forming (EC 4.2.1.11), encoded by CLO1313_RS10585_CDS_1 [CLO1313_RS10585].
- CO2 + GDP + Phosphoenolpyruvate => GTP + Oxaloacetate in the cytosol_0. GTP oxaloacetate carboxy lyase adding GTPphosphoenolpyruvate forming (EC 4.1.1.32), encoded by CLO1313_RS02095_CDS_1 [CLO1313_RS02095].
- D-fructose-1,6-bisphosphate <=> Glycerone phosphate + Glyceraldehyde3 phosphate in the cytosol_0. D fructose 1 6 bisphosphate D glyceraldehyde 3 phosphate lyase glycerone phosphate forming (EC 4.1.2.13), encoded by CLO1313_RS09480_CDS_1 [CLO1313_RS09480] or CLO1313_RS01210_CDS_1 [CLO1313_RS01210].
- Glyceraldehyde3 phosphate <=> Glycerone phosphate in the cytosol_0. D glyceraldehyde 3 phosphate aldose ketose isomerase (EC 5.3.1.1), encoded by CLO1313_RS10605_CDS_1 [CLO1313_RS10605].
- ATP + Glucose 1 phosphate => ADPglucose + PPi in the cytosol_0. ATP alpha D glucose 1 phosphate adenylyltransferase (EC 2.7.7.27), encoded by CLO1313_RS03710_CDS_1 [CLO1313_RS03710] or CLO1313_RS03715_CDS_1 [CLO1313_RS03715] or CLO1313_RS00770_CDS_1 [CLO1313_RS00770].
- ADPglucose => ADP + Glycogen in the cytosol_0. CustomReaction (EC 2.4.1.21), encoded by CLO1313_RS04975_CDS_1 [CLO1313_RS04975] or CLO1313_RS09855_CDS_1 [CLO1313_RS09855].
- Glycogen + Phosphate => Glucose 1 phosphate in the cytosol_0. CustomReaction, encoded by CLO1313_RS10720_CDS_1 [CLO1313_RS10720].

Genes: CLO1313_RS02480_CDS_1, CLO1313_RS09260_CDS_1, CLO1313_RS02095_CDS_1, CLO1313_RS10585_CDS_1, CLO1313_RS05890_CDS_1, CLO1313_RS09495_CDS_1, CLO1313_RS03710_CDS_1, CLO1313_RS03715_CDS_1, CLO1313_RS00770_CDS_1, CLO1313_RS05070_CDS_1, CLO1313_RS10605_CDS_1, CLO1313_RS10615_CDS_1, CLO1313_RS10610_CDS_1, CLO1313_RS00415_CDS_1, CLO1313_RS04190_CDS_1, CLO1313_RS04935_CDS_1, CLO1313_RS06455_CDS_1, CLO1313_RS07660_CDS_1, CLO1313_RS10600_CDS_1, CLO1313_RS09480_CDS_1, CLO1313_RS01210_CDS_1, CLO1313_RS04975_CDS_1, CLO1313_RS09855_CDS_1, CLO1313_RS10720_CDS_1, CLO1313_RS10200_CDS_1